SRR9219910.asm1 (Gibbons-Lab/2021_microbiome_course_data): Methylglyoxal Metabolism
Organism: an organism or community that the file does not name
8 reactions and 18 genes.
The model file names no subsystems; reactions are grouped by the subsystem or pathway that their identifiers have in BiGG, VMH, KEGG or MetaCyc, so a group may be only a fragment of its pathway.

reaction | equation | compartment | EC | gene rule | PMID
Aminoacetone:oxygen oxidoreductase(deaminating)(flavin-containing) | Aminoacetone + H2O + O2 → Hydrogen peroxide + Methylglyoxal + Ammonium | cytosol | 1.4.3.21, 1.4.3.4, 1.4.3.6 | k141_186_12 | -
Aldose reductase (methylglyoxal) | H+ + Methylglyoxal + NADPH → Acetol cytosol + NADP+ | cytosol | 1.1.1.- | k141_107_110 or k141_148_39 or k141_149_88 or k141_159_2 or k141_181_55 or k141_181_64 or k141_209_133 or k141_212_16 or k141_229_55 or k141_43_48 | -
Glyoxalase III | H2O + Methylglyoxal → H+ + D-Lactate | cytosol | 4.2.1.130 | k141_222_2 | -
D-Lactaldehyde:NAD+ 1-oxidoreductase | H+ + Methylglyoxal + NADH → D-Lactaldehyde + NAD+ | cytosol | 1.1.1.78, 1.1.1.79 | k141_149_23 or k141_181_55 or k141_229_55 | -
Lacaldehyde reductase (R-propane-1,2-diol forming) | H+ + D-Lactaldehyde + NADH ⇌ (R)-Propane-1,2-diol + NAD+ | cytosol | 1.1.1.77 | k141_181_55 or k141_229_22 | -
Lactoylglutathione lyase | Reduced glutathione + Methylglyoxal → (R)-S-Lactoylglutathione | cytosol | 4.4.1.5 | k141_193_15 or k141_222_2 or k141_43_16 | -
Hydroxyacylglutathione hydrolase | H2O + (R)-S-Lactoylglutathione → Reduced glutathione + H+ + D-Lactate | cytosol | 3.1.2.6 | k141_159_7 or k141_222_2 | -
Methylglyoxal synthase | Dihydroxyacetone phosphate → Methylglyoxal + Phosphate | cytosol | 4.2.3.3 | k141_24_55 (can also be spontaneous) | -